Purine catabolism in Salmonella enterica subsp enterica serovar Agona str 36 H 00
Subsystem of AGORA2 Salmonella enterica subsp enterica serovar Agona str 36 H 00, a genome-scale metabolic model of Salmonella enterica subsp enterica serovar Agona str 36 H 00, version 2.01. It holds 17 reactions and 23 genes.

1. 5aizc decarboxylase (5AIZCDC), EC 4.1.1.21
   5-amino-1-(5-phospho-D-ribosyl)imidazole-4-carboxylate + H+ → 5-amino-1-(5-phospho-D-ribosyl)imidazole + CO2  (cytosol)
   Genes: (SA36_RS10775 and SA36_RS10780) or SA36_RS10780 or SA36_RS10775

2. 5-Hydroxyisourate amidohydrolase (5HISAH)
   5-Hydroxyisourate + H2O ⇌ 5-Hydroxy-2-oxo-4-ureido-2,5-dihydro-1H-imidazole-5-carboxylate + H+  (cytosol)
   Genes: SA36_RS22410 or WP_000459942.1 or WP_000126601.1

3. Adenosine Deaminase (ADA), EC 3.5.4.4
   Adenosine + H2O + H+ → Inosine + Ammonium  (cytosol)
   Genes: WP_000565565.1 or SA36_RS12450

4. Purine-Nucleoside Phosphorylase (Inosine) (PUNP5), EC 2.4.2.1, 2.4.2.15
   Inosine + phosphate ⇌ Hypoxanthine + alpha-D-Ribose 1-phosphate  (cytosol)
   Genes: SA36_RS16530 or SA36_RS20135 or (WP_001119748.1 or WP_000224864.1)

5. Purine-Nucleoside Phosphorylase (Deoxyinosine) (PUNP6), EC 2.4.2.1, 2.4.2.4
   Deoxyinosine + phosphate ⇌ 2-Deoxy-D-ribose 1-phosphate + Hypoxanthine  (cytosol)
   Genes: SA36_RS16530 or SA36_RS20135 or (WP_000224864.1 or WP_001119748.1)

6. Purine-Nucleoside Phosphorylase (Deoxyadenosine) (PUNP2), EC 2.4.2.1
   2-deoxyadenosine + phosphate ⇌ 2-Deoxy-D-ribose 1-phosphate + Adenine  (cytosol)
   Genes: SA36_RS16530 or SA36_RS20135 or (WP_001119748.1 or WP_000224864.1)

7. Purine-Nucleoside Phosphorylase (Deoxyguanosine) (PUNP4), EC 2.4.2.1, 2.4.2.4
   Deoxyguanosine + phosphate ⇌ 2-Deoxy-D-ribose 1-phosphate + Guanine  (cytosol)
   Genes: SA36_RS16530 or SA36_RS20135 or (WP_000224864.1 or WP_001119748.1)

8. Guanine Deaminase (GUAD), EC 3.5.4.3
   Guanine + H2O + H+ → Ammonium + Xanthine  (cytosol)
   Genes: SA36_RS12450 or WP_000565565.1

9. Xanthine phosphoribosyltransferase, reversible (XPPTr), EC 2.4.2.22, 2.4.2.8
   Diphosphate + Xanthosine 5-phosphate ⇌ 5-Phospho-alpha-D-ribose 1-diphosphate + Xanthine  (cytosol)
   Genes: SA36_RS26450 or SA36_RS26250 or WP_001292018.1

10. Purine-Nucleoside Phosphorylase (Guanosine) (PUNP3), EC 2.4.2.1, 2.4.2.15
   Guanosine + phosphate ⇌ Guanine + alpha-D-Ribose 1-phosphate  (cytosol)
   Genes: SA36_RS16530 or SA36_RS20135 or (WP_001119748.1 or WP_000224864.1)

11. Purine nucleoside:orthophosphate ribosyltransferase (PNSDOPRT)
   Nebularine + phosphate ⇌ Purine + alpha-D-Ribose 1-phosphate  (cytosol)
   Genes: WP_000224864.1 or WP_001119748.1

12. adenosine hydrolase (ADNUC), EC 3.2.2.8
   Adenosine + H2O → Adenine + D-ribose  (cytosol)
   Genes: SA36_RS16140

13. allantoinase (ALLTN), EC 3.5.2.5
   Allantoin + H2O → allantoate + H+  (cytosol)
   Genes: SA36_RS10830

14. Allantoate amidinohydrolase (ALLTAH), EC 3.5.3.4
   allantoate + H2O ⇌ (-)-Ureidoglycolate + Urea  (cytosol)
   Genes: WP_000195681.1

15. ureidoglycolate dehydrogenase (URDGLYCD), EC 1.1.1.154
   NAD+ + (-)-Ureidoglycolate → H+ + NADH + Oxalureate  (cytosol)
   Genes: (SA36_RS10805 or WP_000703929.1 or WP_000104231.1) or (WP_000703929.1 or SA36_RS10805 or WP_000104231.1)

16. (S)-urdglyc[c]:nad[c]P+ oxidoreductase (URDGLYCR), EC 1.1.1.154
   NADP+ + (-)-Ureidoglycolate ⇌ H+ + NADPH + Oxalureate  (cytosol)
   Genes: (WP_000104231.1 or WP_000703929.1 or SA36_RS10805) or (SA36_RS10805 or WP_000703929.1 or WP_000104231.1)

17. 5-Nucleotidase (IMP) (NTD11), EC 3.1.3.5, 3.1.3.99
   H2O + IMP → Inosine + phosphate  (cytosol)
   Genes: SA36_RS25210 or SA36_RS16225 or SA36_RS10970